Alternate Carbon Metabolism in Clostridium spiroforme DSM 1552
Subsystem of EMBL GEMs Clostridium spiroforme DSM 1552, a genome-scale metabolic model of Clostridium spiroforme DSM 1552. It holds 42 reactions and 39 genes.
The model file names no subsystems; reactions are grouped by the subsystem or pathway that their identifiers have in BiGG, VMH, KEGG or MetaCyc, so a group may be only a fragment of its pathway.

- (S)-Propane-1,2-diol [extracellular space] <=> (S)-Propane-1,2-diol [cytosol]. S-Propane-1,2-diol facilitated transport, no gene assigned.
- H+ + L-Lactaldehyde + NADH <=> (S)-Propane-1,2-diol + NAD+ in the cytosol. Lacaldehyde reductase (S-propane-1,2-diol forming) (EC 1.1.1.77), encoded by fucO [WP_004609914_1].
- H2O + 2-Hydroxyhepta-2-4-dienedioate => 2,4-Dihydroxyhept-2-enedioate in the cytosol. 2hh24dd hydratase, no gene assigned.
- 2,4-Dihydroxyhept-2-enedioate => Pyruvate + Succinic semialdehyde in the cytosol. 2,4-dihydroxyhept-2-ene-1,7-dioic acid aldolase (EC 4.1.2.52), no gene assigned.
- NAD+ + Butanol <=> Butanal + H+ + NADH in the cytosol. Alcohol dehydrogenase (butanol) (EC 1.1.1, 1.1.1.-), no gene assigned.
- N-Acetyl-D-mannosamine + ATP => N-Acetyl-D-mannosamine 6-phosphate + ADP + H+ in the cytosol. N-acetyl-D-mannosamine kinase (EC 2.7.1.60), encoded by hprK [WP_004610754_1].
- N-Acetyl-D-mannosamine 6-phosphate <=> N-Acetyl-D-glucosamine 6-phosphate in the cytosol. N-acetylmannosamine 6-phosphate epimerase (EC 5.1.3.9), encoded by NQ543_RS00600 [WP_004610748_1].
- N-Acetyl-D-glucosamine 6-phosphate + H2O => Acetate + D-Glucosamine 6-phosphate in the cytosol. N-acetylglucosamine-6-phosphate deacetylase (EC 3.5.1.25), encoded by nagA [WP_004609370_1].
- D-Glucosamine 6-phosphate + H2O => D-Fructose 6-phosphate + Ammonium in the cytosol. Glucosamine-6-phosphate deaminase (EC 3.5.99.6), encoded by NQ543_RS10775 [WP_004609369_1] or nagB [WP_004610189_1].
- D-Mannose 6-phosphate <=> D-Fructose 6-phosphate in the cytosol. Mannose-6-phosphate isomerase (EC 5.3.1.8), encoded by NQ543_RS11810 [WP_004610921_1].
- D Arabinose <=> D-Ribulose in the cytosol. L-fucose isomerase (EC 5.3.1.3), encoded by mutS [WP_004609927_1].
- ATP + Deoxyribose => 2-Deoxy-D-ribose 5-phosphate + ADP + H+ in the cytosol. Deoxyribokinase (EC 2.7.1.15), no gene assigned.
- 2-Deoxy-D-ribose 1-phosphate <=> 2-Deoxy-D-ribose 5-phosphate in the cytosol. Phosphopentomutase 2 (deoxyribose) (EC 5.4.2.7), encoded by NQ543_RS05895 [WP_004609783_1].
- ATP + D-Fructose 1-phosphate => ADP + D-Fructose 1,6-bisphosphate + H+ in the cytosol. Fructose-1-phosphate kinase (EC 2.7.1.56), encoded by pfkB [WP_039903652_1].
- Glycerol 3-phosphate + NADP+ <=> Dihydroxyacetone phosphate + H+ + NADPH in the cytosol. Glycerol-3-phosphate dehydrogenase (NADP) (EC 1.1.1.94), encoded by NQ543_RS02450 [WP_004609145_1].
- D-Tagatose 1,6-biphosphate <=> Dihydroxyacetone phosphate + Glyceraldehyde 3-phosphate in the cytosol. Tagatose-bisphosphate aldolase (EC 4.1.2.40), encoded by NQ543_RS10760 [WP_004609372_1] and fba [WP_004609373_1].
- Glycerol 3-phosphate + H2O => Glycerol + Phosphate in the cytosol. Glycerol-3-phosphatase (EC 3.1.3.21), encoded by NQ543_RS10845 [WP_004609355_1] or NQ543_RS09670 [WP_004609563_1] or NQ543_RS10905 [WP_039904427_1].
- Galactitol 1-phosphate + NAD+ <=> H+ + NADH + D-Tagatose 6-phosphate in the cytosol. Galactitol-1-phosphate dehydrogenase (EC 1.1.1.251, 1.1.1.), no gene assigned.
- ATP + D-Tagatose 6-phosphate => ADP + H+ + D-Tagatose 1,6-biphosphate in the cytosol. Phosphofructokinase (EC 2.7.1.56), encoded by pfkA [WP_004609164_1] or (NQ543_RS10760 [WP_004609372_1] and fba [WP_004609373_1]).
- Myo-Inositol + NADP+ <=> H+ + NADPH + 2-Inosose in the cytosol. Ketoinositol reductase, encoded by NQ543_RS02030 [WP_004609062_1].
- 2-Oxobutanoate + CoA => Formate + Propanoyl-CoA in the cytosol. 2-Oxobutanoate formate lyase (EC 2.3.1.54), encoded by (NQ543_RS08115 [WP_004608777_1] and NQ543_RS08120 [WP_004608778_1]) or (NQ543_RS08120 [WP_004608778_1] and NQ543_RS00615 [WP_004610745_1]) or (NQ543_RS07180 [WP_004609308_1] and WP_039903857.1) or (pflB [WP_039903616_1] and WP_083784267.1).
- 2-Oxobutanoate + CoA + Ferredoxin (oxidized form 4:2) <=> CO2 + H+ + Propanoyl-CoA + Ferredoxin (reduced form 4:2) in the cytosol. Pyruvate synthase, no gene assigned.
- Phosphate + Propanoyl-CoA => CoA + Propanoyl phosphate in the cytosol. Phosphate acetyltransferase (EC 2.3.1.8), no gene assigned.
- ADP + Propanoyl phosphate <=> ATP + Propionate (n-C3:0) in the cytosol. Propionate kinase (EC 2.7.2.15), encoded by NQ543_RS07755 [WP_004608701_1] or NQ543_RS03115 [WP_004610243_1].
- ATP + CoA + Propionate (n-C3:0) => ADP + Phosphate + Propanoyl-CoA in the cytosol. Acetate-CoA ligase (ADP-forming) (EC 6.2.1.13), no gene assigned.
- 2-Phosphoglycolate + H2O => Glycolate + Phosphate in the cytosol. Phosphoglycolate phosphatase (EC 3.1.3.18), encoded by NQ543_RS04245 [WP_004610466_1] or NQ543_RS01370 [WP_039904715_1].
- D-Glucose 1-phosphate <=> D-Glucose 6-phosphate in the cytosol. Phosphoglucomutase (EC 5.4.2.5), encoded by gpmI [WP_004609077_1] or NQ543_RS10790 [WP_004609366_1] or glmM [WP_004610111_1] or NQ543_RS03360 [WP_004610290_1].
- D-Mannose 1-phosphate <=> D-Mannose 6-phosphate in the cytosol. Phosphomannomutase (EC 5.4.2.8), encoded by NQ543_RS09075 [WP_004608951_1].
- H2O + D-Mannose 6-phosphate => D-Mannose + Phosphate in the cytosol. Mannose 6-phosphate phosphatase, encoded by NQ543_RS10845 [WP_004609355_1] or NQ543_RS09670 [WP_004609563_1] or NQ543_RS10905 [WP_039904427_1].
- ATP + D-Mannose => ADP + H+ + D-Mannose 6-phosphate in the cytosol. Hexokinase (D-mannose:ATP) (EC 2.7.1.7), no gene assigned.
- Alpha-D-Ribose 1-phosphate <=> Alpha-D-Ribose 5-phosphate in the cytosol. Phosphopentomutase (EC 5.4.2, 5.4.2.2, 5.4.2.7), encoded by NQ543_RS05895 [WP_004609783_1].
- H2O + Alpha-D-Ribose 5-phosphate => Phosphate + D-Ribose in the cytosol. Ribose 5-phosphate phosphatase, encoded by NQ543_RS10845 [WP_004609355_1] or NQ543_RS09670 [WP_004609563_1] or NQ543_RS10905 [WP_039904427_1].
- UDPglucose <=> UDPgalactose in the cytosol. UDPglucose 4-epimerase (EC 5.1.3.2), encoded by galE [WP_004609478_1] or NQ543_RS04000 [WP_004610418_1] or WP_039904546.1.
- Maltose + Maltotriose => D-Glucose + Maltotetraose in the cytosol. Amylomaltase (maltotriose) (EC 2.4.1.25), encoded by malQ [WP_004609866_1].
- Maltose + Maltotetraose => D-Glucose + Maltopentaose in the cytosol. Amylomaltase (maltotetraose) (EC 2.4.1.25), encoded by malQ [WP_004609866_1].
- Maltose + Maltopentaose => D-Glucose + Maltohexaose in the cytosol. Amylomaltase (maltopentaose) (EC 2.4.1.25), encoded by malQ [WP_004609866_1].
- Maltose + Maltohexaose => D-Glucose + Maltoheptaose in the cytosol. Amylomaltase (maltohexaose) (EC 2.4.1.25), encoded by malQ [WP_004609866_1].
- H2O + Maltoheptaose => D-Glucose + Maltohexaose in the cytosol. Maltodextrin glucosidase (maltoheptaose) (EC 3.2.1.20), encoded by NQ543_RS03020 [WP_004610222_1].
- H2O + Maltohexaose => D-Glucose + Maltopentaose in the cytosol. Maltodextrin glucosidase (maltohexaose) (EC 3.2.1.20), encoded by NQ543_RS03020 [WP_004610222_1].
- H2O + Maltopentaose => D-Glucose + Maltotetraose in the cytosol. Maltodextrin glucosidase (maltopentaose) (EC 3.2.1.74), encoded by NQ543_RS03020 [WP_004610222_1].
- H2O + Maltotetraose => D-Glucose + Maltotriose in the cytosol. Maltodextrin glucosidase (maltotetraose), encoded by NQ543_RS03020 [WP_004610222_1].
- H2O + Maltotriose => D-Glucose + Maltose in the cytosol. Maltodextrin glucosidase (maltotriose) (EC 3.2.1.20), encoded by NQ543_RS03020 [WP_004610222_1].